A KEGG organism pathway
Organism: Trichothermofontia sichuanensis (Prokaryotes > Bacteria > Cyanobacteriota > Trichothermofontia)
Genes are placed on KEGG's reference pathway by orthology. The organism may not use every step.

## Reaction sequence 1
Step 1: L-Aspartate => 4-Phospho-L-aspartate. ATP + L-Aspartate <=> ADP + 4-Phospho-L-aspartate (R00480, EC 2.7.2.4). Catalysed by aspartate kinase: OOK60_05910.
Step 2: 4-Phospho-L-aspartate => L-Aspartate 4-semialdehyde. L-Aspartate 4-semialdehyde + Orthophosphate + NADP+ <=> 4-Phospho-L-aspartate + NADPH + H+ (R02291, EC 1.2.1.11). Catalysed by aspartate-semialdehyde dehydrogenase: OOK60_06445.
Step 3: L-Aspartate 4-semialdehyde => (2S,4S)-4-Hydroxy-2,3,4,5-tetrahydrodipicolinate. L-Aspartate 4-semialdehyde + Pyruvate <=> (2S,4S)-4-Hydroxy-2,3,4,5-tetrahydrodipicolinate + H2O (R10147, EC 4.3.3.7). Catalysed by 4-hydroxy-tetrahydrodipicolinate synthase: dapA (OOK60_06440).
Step 4: (2S,4S)-4-Hydroxy-2,3,4,5-tetrahydrodipicolinate => 2,3,4,5-Tetrahydrodipicolinate. 2,3,4,5-Tetrahydrodipicolinate + NAD+ + H2O <=> (2S,4S)-4-Hydroxy-2,3,4,5-tetrahydrodipicolinate + NADH + H+ (R04198, EC 1.17.1.8). Catalysed by 4-hydroxy-tetrahydrodipicolinate reductase: dapB (OOK60_06160). Alternatively: 2,3,4,5-Tetrahydrodipicolinate + NADP+ + H2O <=> (2S,4S)-4-Hydroxy-2,3,4,5-tetrahydrodipicolinate + NADPH + H+ (R04199, EC 1.17.1.8). Catalysed by 4-hydroxy-tetrahydrodipicolinate reductase: dapB.
Step 5: 2,3,4,5-Tetrahydrodipicolinate => LL-2,6-Diaminoheptanedioate. LL-2,6-Diaminoheptanedioate + 2-Oxoglutarate <=> 2,3,4,5-Tetrahydrodipicolinate + L-Glutamate + H2O (R07613, EC 2.6.1.83). Catalysed by LL-diaminopimelate aminotransferase: OOK60_18370.
Step 6: LL-2,6-Diaminoheptanedioate <=> meso-2,6-Diaminoheptanedioate (R02735, EC 5.1.1.7). Catalysed by diaminopimelate epimerase: dapF (OOK60_05020).
Step 7: meso-2,6-Diaminoheptanedioate => L-Lysine. meso-2,6-Diaminoheptanedioate <=> L-Lysine + CO2 (R00451, EC 4.1.1.20). Catalysed by diaminopimelate decarboxylase: lysA (OOK60_00525).

## Reaction sequence 2
Step 1: Glycerone phosphate <=> D-Glyceraldehyde 3-phosphate. D-Glyceraldehyde 3-phosphate <=> Glycerone phosphate (R01015, EC 5.3.1.1). Catalysed by triosephosphate isomerase (TIM): tpiA (OOK60_03230).
Step 2: D-Glyceraldehyde 3-phosphate <=> 3-Phospho-D-glyceroyl phosphate. D-Glyceraldehyde 3-phosphate + Orthophosphate + NAD+ <=> 3-Phospho-D-glyceroyl phosphate + NADH + H+ (R01061, EC 1.2.1.12, 1.2.1.59). Catalysed by glyceraldehyde 3-phosphate dehydrogenase (phosphorylating): gap (OOK60_09340); glyceraldehyde-3-phosphate dehydrogenase (NAD(P)+) (phosphorylating): OOK60_18610. Alternatively: D-Glyceraldehyde 3-phosphate + Orthophosphate + NADP+ <=> 3-Phospho-D-glyceroyl phosphate + NADPH + H+ (R01063, EC 1.2.1.59). Catalysed by glyceraldehyde-3-phosphate dehydrogenase (NAD(P)+) (phosphorylating): OOK60_18610.
Step 3: 3-Phospho-D-glyceroyl phosphate <=> 3-Phospho-D-glycerate. ATP + 3-Phospho-D-glycerate <=> ADP + 3-Phospho-D-glyceroyl phosphate (R01512, EC 2.7.2.3). Catalysed by phosphoglycerate kinase: OOK60_03595.
Step 4: 3-Phospho-D-glycerate <=> 2-Phospho-D-glycerate. 2-Phospho-D-glycerate <=> 3-Phospho-D-glycerate (R01518, EC 5.4.2.11, 5.4.2.12). Catalysed by 2,3-bisphosphoglycerate-dependent phosphoglycerate mutase: OOK60_10815; 2,3-bisphosphoglycerate-independent phosphoglycerate mutase: gpmI (OOK60_15775).
Step 5: 2-Phospho-D-glycerate <=> Phosphoenolpyruvate. 2-Phospho-D-glycerate <=> Phosphoenolpyruvate + H2O (R00658, EC 4.2.1.11). Catalysed by enolase 1/2/3: eno (OOK60_13400).
Step 6: Phosphoenolpyruvate => Pyruvate. ATP + Pyruvate <=> ADP + Phosphoenolpyruvate (R00200, EC 2.7.1.40). Catalysed by pyruvate kinase: pyk (OOK60_07715), pyk (OOK60_10820).

## Reaction sequence 3
Step 1: Chorismate => Anthranilate. Chorismate + Ammonia <=> Anthranilate + Pyruvate + H2O (R00985, EC 4.1.3.27). Catalysed by anthranilate synthase component I: OOK60_04575; anthranilate synthase component II: OOK60_13170. Alternatively: Chorismate + L-Glutamine <=> Anthranilate + Pyruvate + L-Glutamate (R00986, EC 4.1.3.27). Catalysed by anthranilate synthase component I: OOK60_04575; anthranilate synthase component II: OOK60_13170.
Step 2: Anthranilate => N-(5-Phospho-D-ribosyl)anthranilate. N-(5-Phospho-D-ribosyl)anthranilate + Diphosphate <=> Anthranilate + 5-Phospho-alpha-D-ribose 1-diphosphate (R01073, EC 2.4.2.18). Catalysed by anthranilate phosphoribosyltransferase: trpD (OOK60_09535), trpD (OOK60_11795).
Step 3: N-(5-Phospho-D-ribosyl)anthranilate <=> 1-(2-Carboxyphenylamino)-1-deoxy-D-ribulose 5-phosphate (R03509, EC 5.3.1.24). Catalysed by phosphoribosylanthranilate isomerase: OOK60_03800.
Step 4: 1-(2-Carboxyphenylamino)-1-deoxy-D-ribulose 5-phosphate => Indoleglycerol phosphate. 1-(2-Carboxyphenylamino)-1-deoxy-D-ribulose 5-phosphate <=> Indoleglycerol phosphate + CO2 + H2O (R03508, EC 4.1.1.48). Catalysed by indole-3-glycerol phosphate synthase: trpC (OOK60_17150).
Step 5: Indoleglycerol phosphate => L-Tryptophan. L-Serine + Indoleglycerol phosphate <=> L-Tryptophan + D-Glyceraldehyde 3-phosphate + H2O (R02722, EC 4.2.1.20). Catalysed by tryptophan synthase alpha chain: trpA (OOK60_17270); tryptophan synthase beta chain: trpB (OOK60_08325).

## Reaction sequence 4
Step 1: L-Aspartate => 4-Phospho-L-aspartate. Reaction R00480 (OOK60_05910), as in step 1 of reaction sequence 1.
Step 2: 4-Phospho-L-aspartate => L-Aspartate 4-semialdehyde. Reaction R02291 (OOK60_06445), as in step 2 of reaction sequence 1.
Step 3: L-Aspartate 4-semialdehyde => L-Homoserine. L-Homoserine + NAD+ <=> L-Aspartate 4-semialdehyde + NADH + H+ (R01773, EC 1.1.1.3). Catalysed by homoserine dehydrogenase: OOK60_15875. Alternatively: L-Homoserine + NADP+ <=> L-Aspartate 4-semialdehyde + NADPH + H+ (R01775, EC 1.1.1.3). Catalysed by homoserine dehydrogenase: OOK60_15875.
Step 4: L-Homoserine => O-Phospho-L-homoserine. ATP + L-Homoserine <=> ADP + O-Phospho-L-homoserine (R01771, EC 2.7.1.39). Catalysed by homoserine kinase: thrB (OOK60_15560).
Step 5: O-Phospho-L-homoserine => L-Threonine. O-Phospho-L-homoserine + H2O <=> L-Threonine + Orthophosphate (R01466, EC 4.2.3.1). Catalysed by threonine synthase: thrC (OOK60_00820), thrC (OOK60_09095), OOK60_16220.

## Reaction sequence 5
Step 1: L-Glutamate => N-Acetyl-L-glutamate. Acetyl-CoA + L-Glutamate <=> CoA + N-Acetyl-L-glutamate (R00259, EC 2.3.1.1). Catalysed by glutamate N-acetyltransferase / amino-acid N-acetyltransferase: argJ (OOK60_15005).
Step 2: N-Acetyl-L-glutamate => N-Acetyl-L-glutamate 5-phosphate. ATP + N-Acetyl-L-glutamate <=> ADP + N-Acetyl-L-glutamate 5-phosphate (R02649, EC 2.7.2.8). Catalysed by acetylglutamate kinase: argB (OOK60_04965).
Step 3: N-Acetyl-L-glutamate 5-phosphate => N-Acetyl-L-glutamate 5-semialdehyde. N-Acetyl-L-glutamate 5-semialdehyde + Orthophosphate + NADP+ <=> N-Acetyl-L-glutamate 5-phosphate + NADPH + H+ (R03443, EC 1.2.1.38). Catalysed by N-acetyl-gamma-glutamyl-phosphate reductase: argC (OOK60_02320).
Step 4: N-Acetyl-L-glutamate 5-semialdehyde => N-Acetylornithine. N-Acetylornithine + 2-Oxoglutarate <=> N-Acetyl-L-glutamate 5-semialdehyde + L-Glutamate (R02283, EC 2.6.1.11). Catalysed by acetylornithine/N-succinyldiaminopimelate aminotransferase: OOK60_07535.
Step 5: N-Acetylornithine => L-Ornithine. N-Acetylornithine + L-Glutamate <=> L-Ornithine + N-Acetyl-L-glutamate (R02282, EC 2.3.1.35). Catalysed by glutamate N-acetyltransferase / amino-acid N-acetyltransferase: argJ.

## Reaction sequence 6
Step 1: D-Fructose 6-phosphate + D-Glyceraldehyde 3-phosphate <=> D-Erythrose 4-phosphate + D-Xylulose 5-phosphate (R01067, EC 2.2.1.1). Catalysed by transketolase: tkt (OOK60_00980).
Step 2: D-Erythrose 4-phosphate + D-Fructose 6-phosphate <=> Sedoheptulose 7-phosphate + D-Glyceraldehyde 3-phosphate. Sedoheptulose 7-phosphate + D-Glyceraldehyde 3-phosphate <=> D-Erythrose 4-phosphate + D-Fructose 6-phosphate (R08575, EC 2.2.1.2). Catalysed by transaldolase: OOK60_04800.
Step 3: Sedoheptulose 7-phosphate + D-Glyceraldehyde 3-phosphate <=> D-Ribose 5-phosphate + D-Xylulose 5-phosphate (R01641, EC 2.2.1.1). Catalysed by transketolase: tkt.
Step 4: D-Xylulose 5-phosphate <=> D-Ribulose 5-phosphate. D-Ribulose 5-phosphate <=> D-Xylulose 5-phosphate (R01529, EC 5.1.3.1). Catalysed by ribulose-phosphate 3-epimerase: rpe (OOK60_18470).
Step 5: D-Ribulose 5-phosphate <=> D-Ribose 5-phosphate. D-Ribose 5-phosphate <=> D-Ribulose 5-phosphate (R01056, EC 5.3.1.6). Catalysed by ribose 5-phosphate isomerase A: rpiA (OOK60_13960).

## Reaction sequence 7
Step 1: Oxaloacetate + Acetyl-CoA => Citrate. Citrate + CoA <=> Acetyl-CoA + H2O + Oxaloacetate (R00351, EC 2.3.3.1). Catalysed by citrate synthase: OOK60_16780.
Step 2: Citrate => Isocitrate. Citrate <=> cis-Aconitate + H2O (R01325, EC 4.2.1.3). Catalysed by aconitate hydratase: acnA (OOK60_14740). Then: Isocitrate <=> cis-Aconitate + H2O (R01900, EC 4.2.1.3). Catalysed by aconitate hydratase: acnA. Alternatively: Citrate <=> Isocitrate (R01324, EC 4.2.1.3). Catalysed by aconitate hydratase: acnA.
Step 3: Isocitrate => 2-Oxoglutarate. Isocitrate + NADP+ <=> Oxalosuccinate + NADPH + H+ (R01899, EC 1.1.1.42). Catalysed by isocitrate dehydrogenase: OOK60_01155. Then: Oxalosuccinate <=> 2-Oxoglutarate + CO2 (R00268, EC 1.1.1.42). Catalysed by isocitrate dehydrogenase: OOK60_01155. Alternatively: Isocitrate + NADP+ <=> 2-Oxoglutarate + CO2 + NADPH + H+ (R00267, EC 1.1.1.42). Catalysed by isocitrate dehydrogenase: OOK60_01155.

## Reaction sequence 8
Step 1: L-Glutamate => L-Glutamyl 5-phosphate. ATP + L-Glutamate <=> ADP + L-Glutamyl 5-phosphate (R00239, EC 2.7.2.11). Catalysed by glutamate 5-kinase: proB (OOK60_03225).
Step 2: L-Glutamyl 5-phosphate => L-Glutamate 5-semialdehyde. L-Glutamate 5-semialdehyde + Orthophosphate + NADP+ <=> L-Glutamyl 5-phosphate + NADPH + H+ (R03313, EC 1.2.1.41). Catalysed by glutamate-5-semialdehyde dehydrogenase: OOK60_07390, OOK60_13680.
Step 3: L-Glutamate 5-semialdehyde => (S)-1-Pyrroline-5-carboxylate. L-Glutamate 5-semialdehyde <=> (S)-1-Pyrroline-5-carboxylate + H2O (R03314). Non-enzymatic.
Step 4: (S)-1-Pyrroline-5-carboxylate => L-Proline. L-Proline + NADP+ <=> (S)-1-Pyrroline-5-carboxylate + NADPH + H+ (R01251, EC 1.5.1.2). Catalysed by pyrroline-5-carboxylate reductase: proC (OOK60_10680).

## Reaction sequence 9
Step 1: Carbamoyl phosphate + L-Ornithine => L-Citrulline. Carbamoyl phosphate + L-Ornithine <=> Orthophosphate + L-Citrulline (R01398, EC 2.1.3.3). Catalysed by ornithine carbamoyltransferase: argF (OOK60_01245).
Step 2: L-Citrulline + L-Aspartate => N-(L-Arginino)succinate. ATP + L-Citrulline + L-Aspartate <=> AMP + Diphosphate + N-(L-Arginino)succinate (R01954, EC 6.3.4.5). Catalysed by argininosuccinate synthase: OOK60_18810.
Step 3: N-(L-Arginino)succinate => L-Arginine + Fumarate. N-(L-Arginino)succinate <=> Fumarate + L-Arginine (R01086, EC 4.3.2.1). Catalysed by argininosuccinate lyase: argH (OOK60_07155).

## Reaction sequence 10
Step 1: L-Serine => O-Acetyl-L-serine. L-Serine + Acetyl-CoA <=> O-Acetyl-L-serine + CoA (R00586, EC 2.3.1.30). Catalysed by serine O-acetyltransferase: cysE (OOK60_05645), OOK60_08520, cysE (OOK60_17635).
Step 2: O-Acetyl-L-serine + Hydrogen sulfide => L-Cysteine. O-Acetyl-L-serine + Hydrogen sulfide <=> L-Cysteine + Acetate (R00897, EC 2.5.1.47). Catalysed by cysteine synthase: OOK60_06770, cysK (OOK60_11580), cysK (OOK60_12170).

## Reaction sequence 11 (genes listed for only part of it)
Step 1: Pyruvate => (S)-2-Acetolactate. (S)-2-Acetolactate + CO2 <=> 2 Pyruvate (R00226, EC 2.2.1.6). Catalysed by acetolactate synthase I/II/III large subunit: OOK60_00940, ilvB (OOK60_15670); acetolactate synthase I/III small subunit: ilvN (OOK60_10765).
Step 2: (S)-2-Acetolactate <=> 3-Hydroxy-3-methyl-2-oxobutanoic acid (R05071, EC 1.1.1.86). Catalysed by ketol-acid reductoisomerase: ilvC (OOK60_13420).
Step 3: 3-Hydroxy-3-methyl-2-oxobutanoic acid => (R)-2,3-Dihydroxy-3-methylbutanoate. (R)-2,3-Dihydroxy-3-methylbutanoate + NADP+ <=> 3-Hydroxy-3-methyl-2-oxobutanoic acid + NADPH + H+ (R04440, EC 1.1.1.86). Catalysed by ketol-acid reductoisomerase: ilvC.
* Alternative to steps 2-3: (S)-2-Acetolactate => (R)-2,3-Dihydroxy-3-methylbutanoate. (R)-2,3-Dihydroxy-3-methylbutanoate + NADP+ <=> (S)-2-Acetolactate + NADPH + H+ (R04439, EC 1.1.1.86). Catalysed by ketol-acid reductoisomerase: ilvC.
Step 4: (R)-2,3-Dihydroxy-3-methylbutanoate => 3-Methyl-2-oxobutanoic acid. (R)-2,3-Dihydroxy-3-methylbutanoate <=> 3-Methyl-2-oxobutanoic acid + H2O (R04441, EC 4.2.1.9). Catalysed by dihydroxy-acid dehydratase: ilvD (OOK60_09860).
Step 5: 3-Methyl-2-oxobutanoic acid <=> L-Valine. Reaction R01214. No gene is listed for this step.
Step 6: New starting compound: 2-Oxobutanoate => (S)-2-Aceto-2-hydroxybutanoate. Pyruvate + 2-Oxobutanoate <=> (S)-2-Aceto-2-hydroxybutanoate + CO2 (R08648, EC 2.2.1.6). Catalysed by acetolactate synthase I/II/III large subunit: OOK60_00940, ilvB; acetolactate synthase I/III small subunit: ilvN.
Step 7: (S)-2-Aceto-2-hydroxybutanoate <=> (R)-3-Hydroxy-3-methyl-2-oxopentanoate (R05069, EC 1.1.1.86). Catalysed by ketol-acid reductoisomerase: ilvC.
Step 8: (R)-3-Hydroxy-3-methyl-2-oxopentanoate => (R)-2,3-Dihydroxy-3-methylpentanoate. (R)-2,3-Dihydroxy-3-methylpentanoate + NADP+ <=> (R)-3-Hydroxy-3-methyl-2-oxopentanoate + NADPH + H+ (R05068, EC 1.1.1.86). Catalysed by ketol-acid reductoisomerase: ilvC.
Step 9: (R)-2,3-Dihydroxy-3-methylpentanoate => (S)-3-Methyl-2-oxopentanoic acid. (R)-2,3-Dihydroxy-3-methylpentanoate <=> (S)-3-Methyl-2-oxopentanoic acid + H2O (R05070, EC 4.2.1.9). Catalysed by dihydroxy-acid dehydratase: ilvD.
Step 10: (S)-3-Methyl-2-oxopentanoic acid <=> L-Isoleucine. Reaction R02199. No gene is listed for this step.

## Reaction sequence 12 (genes listed for only part of it)
Step 1: 5-Phospho-alpha-D-ribose 1-diphosphate => 1-(5-Phospho-D-ribosyl)-ATP. 1-(5-Phospho-D-ribosyl)-ATP + Diphosphate <=> ATP + 5-Phospho-alpha-D-ribose 1-diphosphate (R01071, EC 2.4.2.17). Catalysed by ATP phosphoribosyltransferase: hisG (OOK60_04825); ATP phosphoribosyltransferase regulatory subunit: OOK60_05665.
Step 2: 1-(5-Phospho-D-ribosyl)-ATP => Phosphoribosyl-AMP. 1-(5-Phospho-D-ribosyl)-ATP + H2O <=> Phosphoribosyl-AMP + Diphosphate (R04035, EC 3.6.1.31). Catalysed by phosphoribosyl-AMP cyclohydrolase / phosphoribosyl-ATP pyrophosphohydrolase: hisIE (OOK60_12345).
Step 3: Phosphoribosyl-AMP => 5-(5-Phospho-D-ribosylaminoformimino)-1-(5-phosphoribosyl)-imidazole-4-carboxamide. Phosphoribosyl-AMP + H2O <=> 5-(5-Phospho-D-ribosylaminoformimino)-1-(5-phosphoribosyl)-imidazole-4-carboxamide (R04037, EC 3.5.4.19). Catalysed by phosphoribosyl-AMP cyclohydrolase / phosphoribosyl-ATP pyrophosphohydrolase: hisIE.
Step 4: 5-(5-Phospho-D-ribosylaminoformimino)-1-(5-phosphoribosyl)-imidazole-4-carboxamide <=> N-(5'-Phospho-D-1'-ribulosylformimino)-5-amino-1-(5''-phospho-D-ribosyl)-4-imidazolecarboxamide (R04640, EC 5.3.1.16). Catalysed by phosphoribosylformimino-5-aminoimidazole carboxamide ribotide isomerase: hisA (OOK60_10345).
Step 5: N-(5'-Phospho-D-1'-ribulosylformimino)-5-amino-1-(5''-phospho-D-ribosyl)-4-imidazolecarboxamide => D-erythro-1-(Imidazol-4-yl)glycerol 3-phosphate. N-(5'-Phospho-D-1'-ribulosylformimino)-5-amino-1-(5''-phospho-D-ribosyl)-4-imidazolecarboxamide + L-Glutamine <=> D-erythro-1-(Imidazol-4-yl)glycerol 3-phosphate + 1-(5'-Phosphoribosyl)-5-amino-4-imidazolecarboxamide + L-Glutamate (R04558, EC 4.3.2.10). Catalysed by imidazole glycerol-phosphate synthase subunit HisF: hisF (OOK60_11085); imidazole glycerol-phosphate synthase subunit HisH: hisH (OOK60_07375).
Step 6: D-erythro-1-(Imidazol-4-yl)glycerol 3-phosphate => 3-(Imidazol-4-yl)-2-oxopropyl phosphate. D-erythro-1-(Imidazol-4-yl)glycerol 3-phosphate <=> 3-(Imidazol-4-yl)-2-oxopropyl phosphate + H2O (R03457, EC 4.2.1.19). Catalysed by imidazoleglycerol-phosphate dehydratase: hisB (OOK60_15080).
Step 7: 3-(Imidazol-4-yl)-2-oxopropyl phosphate => L-Histidinol phosphate. L-Histidinol phosphate + 2-Oxoglutarate <=> 3-(Imidazol-4-yl)-2-oxopropyl phosphate + L-Glutamate (R03243, EC 2.6.1.9). Catalysed by histidinol-phosphate aminotransferase: OOK60_01970.
Step 8: L-Histidinol phosphate => L-Histidinol. Reaction R03013. No gene is listed for this step.
Step 9: L-Histidinol => L-Histidinal. L-Histidinol + NAD+ <=> L-Histidinal + NADH + H+ (R03012, EC 1.1.1.23). Catalysed by histidinol dehydrogenase: hisD (OOK60_16055).
Step 10: L-Histidinal => L-Histidine. L-Histidinal + H2O + NAD+ <=> L-Histidine + NADH + H+ (R01163, EC 1.1.1.23). Catalysed by histidinol dehydrogenase: hisD.

## Reaction sequence 13 (genes listed for only part of it)
Step 1: Phosphoenolpyruvate + D-Erythrose 4-phosphate => 2-Dehydro-3-deoxy-D-arabino-heptonate 7-phosphate. Phosphoenolpyruvate + D-Erythrose 4-phosphate + H2O <=> 2-Dehydro-3-deoxy-D-arabino-heptonate 7-phosphate + Orthophosphate (R01826, EC 2.5.1.54). Catalysed by 3-deoxy-7-phosphoheptulonate synthase: OOK60_12155; 3-deoxy-7-phosphoheptulonate synthase: aroF (OOK60_13630).
Step 2: 2-Dehydro-3-deoxy-D-arabino-heptonate 7-phosphate => 3-Dehydroquinate. 2-Dehydro-3-deoxy-D-arabino-heptonate 7-phosphate <=> 3-Dehydroquinate + Orthophosphate (R03083, EC 4.2.3.4). Catalysed by 3-dehydroquinate synthase: aroB (OOK60_18335).
Step 3: 3-Dehydroquinate => 3-Dehydroshikimate. 3-Dehydroquinate <=> 3-Dehydroshikimate + H2O (R03084, EC 4.2.1.10). Catalysed by 3-dehydroquinate dehydratase II: aroQ (OOK60_03405).
Step 4: 3-Dehydroshikimate => Shikimate. Reaction R02413. No gene is listed for this step.
Step 5: Shikimate => Shikimate 3-phosphate. ATP + Shikimate <=> ADP + Shikimate 3-phosphate (R02412, EC 2.7.1.71). Catalysed by shikimate kinase: OOK60_01790.
Step 6: Shikimate 3-phosphate => 5-O-(1-Carboxyvinyl)-3-phosphoshikimate. Phosphoenolpyruvate + Shikimate 3-phosphate <=> Orthophosphate + 5-O-(1-Carboxyvinyl)-3-phosphoshikimate (R03460, EC 2.5.1.19). Catalysed by 3-phosphoshikimate 1-carboxyvinyltransferase: aroA (OOK60_07735).
Step 7: 5-O-(1-Carboxyvinyl)-3-phosphoshikimate => Chorismate. 5-O-(1-Carboxyvinyl)-3-phosphoshikimate <=> Chorismate + Orthophosphate (R01714, EC 4.2.3.5). Catalysed by chorismate synthase: aroC (OOK60_01545).

## Reaction sequence 14
Step 1: Chorismate <=> Prephenate (R01715, EC 5.4.99.5). Catalysed by chorismate mutase: aroH (OOK60_05955).
Step 2: Prephenate => Phenylpyruvate. Prephenate <=> Phenylpyruvate + H2O + CO2 (R01373, EC 4.2.1.51). Catalysed by prephenate dehydratase: pheA (OOK60_06490).
Step 3: Phenylpyruvate => L-Phenylalanine. L-Phenylalanine + 2-Oxoglutarate <=> Phenylpyruvate + L-Glutamate (R00694, EC 2.6.1.1, 2.6.1.9). Catalysed by aspartate aminotransferase: OOK60_04265; histidinol-phosphate aminotransferase: OOK60_01970.

## Reaction sequence 15 (genes listed for only part of it)
Step 1: Pyruvate => (R)-2-Methylmalate. Reaction R07399. No gene is listed for this step.
Step 2: (R)-2-Methylmalate => 2-Methylmaleate. (R)-2-Methylmalate <=> 2-Methylmaleate + H2O (R03896, EC 4.2.1.35). Catalysed by 3-isopropylmalate/(R)-2-methylmalate dehydratase large subunit: leuC (OOK60_15170); 3-isopropylmalate/(R)-2-methylmalate dehydratase small subunit: leuD (OOK60_02005).
Step 3: 2-Methylmaleate => D-erythro-3-Methylmalate. 2-Methylmaleate + H2O <=> D-erythro-3-Methylmalate (R03898, EC 4.2.1.35). Catalysed by 3-isopropylmalate/(R)-2-methylmalate dehydratase large subunit: leuC; 3-isopropylmalate/(R)-2-methylmalate dehydratase small subunit: leuD.
Step 4: D-erythro-3-Methylmalate => 2-Oxobutanoate. 2-Oxobutanoate + CO2 + NADH + H+ <=> D-erythro-3-Methylmalate + NAD+ (R00994, EC 1.1.1.85). Catalysed by 3-isopropylmalate dehydrogenase: leuB (OOK60_16815).

## Reaction sequence 16 (genes listed for only part of it)
Step 1: D-Ribulose 5-phosphate + Formaldehyde <=> D-arabino-Hex-3-ulose 6-phosphate. Reaction R05338. No gene is listed for this step.
Step 2: D-arabino-Hex-3-ulose 6-phosphate <=> D-Fructose 6-phosphate. Reaction R05339. No gene is listed for this step.
Step 3: D-Fructose 6-phosphate <=> D-Fructose 1,6-bisphosphate. ATP + D-Fructose 6-phosphate <=> ADP + D-Fructose 1,6-bisphosphate (R00756, EC 2.7.1.11). Catalysed by ATP-dependent phosphofructokinase / diphosphate-dependent phosphofructokinase: OOK60_09330.
Step 4: D-Fructose 1,6-bisphosphate <=> D-Glyceraldehyde 3-phosphate. D-Fructose 1,6-bisphosphate <=> Glycerone phosphate + D-Glyceraldehyde 3-phosphate (R01068, EC 4.1.2.13). Catalysed by fructose-bisphosphate aldolase, class II: fba (OOK60_15480).

## Further reactions
* N-Succinyl-2-L-amino-6-oxoheptanedioate => N-Succinyl-LL-2,6-diaminoheptanedioate. N-Succinyl-LL-2,6-diaminoheptanedioate + 2-Oxoglutarate <=> N-Succinyl-2-L-amino-6-oxoheptanedioate + L-Glutamate (R04475, EC 2.6.1.17). Catalysed by acetylornithine/N-succinyldiaminopimelate aminotransferase: OOK60_07535.
* L-Homocysteine => L-Methionine. 5-Methyltetrahydrofolate + L-Homocysteine <=> Tetrahydrofolate + L-Methionine (R00946, EC 2.1.1.13). Catalysed by 5-methyltetrahydrofolate--homocysteine methyltransferase: metH (OOK60_00440).
* L-Threonine => 2-Oxobutanoate. L-Threonine <=> 2-Oxobutanoate + Ammonia (R00996, EC 4.3.1.19). Catalysed by threonine dehydratase: ilvA (OOK60_08825).
* L-Methionine => S-Adenosyl-L-methionine. Orthophosphate + Diphosphate + S-Adenosyl-L-methionine <=> ATP + L-Methionine + H2O (R00177, EC 2.5.1.6). Catalysed by S-adenosylmethionine synthetase: metK (OOK60_17375), metK (OOK60_18785).
* 3-Phospho-D-glycerate <=> 3-Phosphonooxypyruvate. 3-Phospho-D-glycerate + NAD+ <=> 3-Phosphonooxypyruvate + NADH + H+ (R01513, EC 1.1.1.95). Catalysed by D-3-phosphoglycerate dehydrogenase / 2-oxoglutarate reductase: serA (OOK60_10845).
* 3-(4-Hydroxyphenyl)pyruvate => L-Tyrosine. L-Tyrosine + 2-Oxoglutarate <=> 3-(4-Hydroxyphenyl)pyruvate + L-Glutamate (R00734, EC 2.6.1.1, 2.6.1.9). Catalysed by aspartate aminotransferase: OOK60_04265; histidinol-phosphate aminotransferase: OOK60_01970.
* L-Arogenate => L-Phenylalanine. L-Arogenate <=> L-Phenylalanine + H2O + CO2 (R00691, EC 4.2.1.51). Catalysed by prephenate dehydratase: pheA.
* D-Ribose 5-phosphate => 5-Phospho-alpha-D-ribose 1-diphosphate. ATP + D-Ribose 5-phosphate <=> AMP + 5-Phospho-alpha-D-ribose 1-diphosphate (R01049, EC 2.7.6.1). Catalysed by ribose-phosphate pyrophosphokinase: OOK60_01160.
* 3-Methyl-2-oxobutanoic acid => alpha-Isopropylmalate. alpha-Isopropylmalate + CoA <=> Acetyl-CoA + 3-Methyl-2-oxobutanoic acid + H2O (R01213, EC 2.3.3.13). Catalysed by 2-isopropylmalate synthase: OOK60_00445, cimA (OOK60_15115).
* alpha-Isopropylmalate => (2R,3S)-3-Isopropylmalate. (2R,3S)-3-Isopropylmalate <=> alpha-Isopropylmalate (R10170, EC 4.2.1.33). Catalysed by 3-isopropylmalate/(R)-2-methylmalate dehydratase large subunit: leuC; 3-isopropylmalate/(R)-2-methylmalate dehydratase small subunit: leuD.
* (2R,3S)-3-Isopropylmalate => 4-Methyl-2-oxopentanoate. (2R,3S)-3-Isopropylmalate + NAD+ <=> 4-Methyl-2-oxopentanoate + CO2 + NADH + H+ (R10052, EC 1.1.1.85). Catalysed by 3-isopropylmalate dehydrogenase: leuB.
* L-Aspartate <=> Oxaloacetate. L-Aspartate + 2-Oxoglutarate <=> Oxaloacetate + L-Glutamate (R00355, EC 2.6.1.1). Catalysed by aspartate aminotransferase: OOK60_04265.
* L-Aspartate => L-Asparagine. ATP + L-Aspartate + L-Glutamine + H2O <=> AMP + Diphosphate + L-Asparagine + L-Glutamate (R00578, EC 6.3.5.4). Catalysed by asparagine synthase (glutamine-hydrolysing): asnB (OOK60_01435), OOK60_04340.
* L-Glutamate => L-Glutamine. ATP + L-Glutamate + Ammonia <=> ADP + Orthophosphate + L-Glutamine (R00253, EC 6.3.1.2). Catalysed by glutamine synthetase: glnA (OOK60_11645).
* L-Glutamine => L-Glutamate. 2 L-Glutamate + NADP+ <=> L-Glutamine + 2-Oxoglutarate + NADPH + H+ (R00114, EC 1.4.1.13). Catalysed by glutamate synthase (NADPH) small chain: gltD (OOK60_10600).
* Glycine <=> L-Serine. 5,10-Methylenetetrahydrofolate + Glycine + H2O <=> Tetrahydrofolate + L-Serine (R00945, EC 2.1.2.1). Catalysed by glycine hydroxymethyltransferase: OOK60_03425.
* L-Serine => Pyruvate. L-Serine <=> Pyruvate + Ammonia (R00220, EC 4.3.1.19). Catalysed by threonine dehydratase: ilvA.
* (S)-1-Pyrroline-5-carboxylate => L-Proline. L-Proline + NAD+ <=> (S)-1-Pyrroline-5-carboxylate + NADH + H+ (R01248, EC 1.5.1.2). Catalysed by pyrroline-5-carboxylate reductase: proC.
* O-Phospho-L-serine => L-Cysteine. O-Phospho-L-serine + Hydrogen sulfide <=> L-Cysteine + Orthophosphate (R07274, EC 2.5.1.47). Catalysed by cysteine synthase: OOK60_06770, cysK.
* L-Histidinol => L-Histidine. L-Histidinol + 2 NAD+ + H2O <=> L-Histidine + 2 NADH + 2 H+ (R01158, EC 1.1.1.23). Catalysed by histidinol dehydrogenase: hisD.

This pathway is Biosynthesis of amino acids - Trichothermofontia sichuanensis.
KEGG pathway tsz01230
Class: Pathway map

## Modules complete in this genome
* Lysine biosynthesis, DAP aminotransferase pathway, aspartate => lysine (M00527)
* Cysteine biosynthesis, serine => cysteine (M00021)
* Tryptophan biosynthesis, chorismate => tryptophan (M00023)
* Ornithine biosynthesis, glutamate => ornithine (M00028)
* Citrate cycle, first carbon oxidation, oxaloacetate => 2-oxoglutarate (M00010)
* Glycolysis, core module involving three-carbon compounds (M00002)
* PRPP biosynthesis, ribose-5P => PRPP (M00005)
* Pentose phosphate pathway, non-oxidative phase, fructose-6P => ribose-5P (M00007)
* Proline biosynthesis, glutamate => proline (M00015)
* Threonine biosynthesis, aspartate => homoserine => threonine (M00018)
* Leucine biosynthesis, 2-oxoisovalerate => 2-oxoisocaproate (M00432)
* Arginine biosynthesis, ornithine => arginine (M00844)
